AGORA2 Eubacterium yurii ATCC 43714: Peptide metabolism
Organism: Eubacterium yurii ATCC 43714
18 reactions and 4 genes.

reaction | equation | compartment | EC | gene rule | PMID
ALAASP1c: Hydrolysis of L-alanyl-L-aspartate | L-alanyl-L-aspartate + H2O <-> L-alanine + L-aspartate | cytosol | 3.4.11.23 | B5X63_RS02125 or B5X63_RS03605 or (B5X63_RS08895 or B5X63_RS04440) | -
ALAGLN1c: Hydrolysis of L-alanyl-L-glutamine | L-alanyl-L-glutamine + H2O <-> L-alanine + L-glutamine | cytosol | 3.4.11.23 | B5X63_RS02125 or B5X63_RS03605 or (B5X63_RS04440 or B5X63_RS08895) | -
ALAGLU1c: Hydrolysis of L-alanyl-L-glutamate | L-alanyl-L-glutamate + H2O <-> L-alanine + L-glutamate | cytosol | 3.4.11.23 | B5X63_RS02125 or B5X63_RS03605 or (B5X63_RS04440 or B5X63_RS08895) | -
ALAGLY1c: Hydrolysis of L-alanylglycine | L-alanylglycine + H2O <-> L-alanine + Glycine | cytosol | 3.4.11.23 | B5X63_RS02125 or B5X63_RS03605 or (B5X63_RS04440 or B5X63_RS08895) | -
ALAHIS1c: Hydrolysis of L-alanyl-L-histidine | L-alanyl-L-histidine + H2O <-> L-alanine + L-histidine | cytosol | 3.4.11.23 | B5X63_RS02125 or B5X63_RS03605 or (B5X63_RS08895 or B5X63_RS04440) | -
ALALEU1c: Hydrolysis of L-alanyl-L-leucine | L-alanyl-L-leucine + H2O <-> L-alanine + L-leucine | cytosol | 3.4.11.23 | B5X63_RS02125 or B5X63_RS03605 or (B5X63_RS04440 or B5X63_RS08895) | -
ALATHR1c: Hydrolysis of L-alanyl-L-threonine | L-alanyl-L-threonine + H2O <-> L-alanine + L-threonine | cytosol | 3.4.11.23 | B5X63_RS02125 or B5X63_RS03605 or (B5X63_RS04440 or B5X63_RS08895) | -
METALA1c: Hydrolysis of L-methionyl-L-alanine | H2O + L-methionyl-L-alanine <-> L-alanine + L-methionine | cytosol | 3.4.11.23 | B5X63_RS02125 or B5X63_RS03605 or (B5X63_RS08895 or B5X63_RS04440) | -
GLYMET1c: Hydrolysis of Glycyl-L-methionine | Glycyl-L-methionine + H2O <-> Glycine + L-methionine | cytosol | 3.4.11.23 | B5X63_RS02125 or B5X63_RS03605 or (B5X63_RS04440 or B5X63_RS08895) | -
GLYASN1c: Hydrolysis of Glycyl-L-asparagine | Glycyl-L-asparagine + H2O <-> L-asparagine + Glycine | cytosol | 3.4.11.23 | B5X63_RS02125 or B5X63_RS03605 or (B5X63_RS04440 or B5X63_RS08895) | -
GLYASP1c: Hydrolysis of Glycyl-L-aspartate | Glycyl-L-aspartate + H2O <-> L-aspartate + Glycine | cytosol | 3.4.11.23 | B5X63_RS02125 or B5X63_RS03605 or (B5X63_RS04440 or B5X63_RS08895) | -
GLYGLN1c: Hydrolysis of Glycyl-L-glutamine | Glycyl-L-glutamine + H2O <-> L-glutamine + Glycine | cytosol | 3.4.11.23 | B5X63_RS02125 or B5X63_RS03605 or (B5X63_RS08895 or B5X63_RS04440) | -
GLYGLU1c: Hydrolysis of Glycyl-L-glutamate | Glycyl-L-glutamate + H2O <-> L-glutamate + Glycine | cytosol | 3.4.11.23 | B5X63_RS02125 or B5X63_RS03605 or (B5X63_RS08895 or B5X63_RS04440) | -
GLYLEUHYDROc: Hydrolysis of Glycylleucine | Glycylleucine + H2O <-> Glycine + L-leucine | cytosol | 3.4.11.2 | B5X63_RS02125 or B5X63_RS03605 or (B5X63_RS08895 or B5X63_RS04440) | -
GLYPHEHYc: Hydrolysis of Glycylphenylalanine | Glycylphenylalanine + H2O <-> Glycine + L-phenylalanine | cytosol | 3.4.11.2 | B5X63_RS02125 or B5X63_RS03605 or (B5X63_RS08895 or B5X63_RS04440) | -
GLYPROPRO1c: Hydrolysis of Prolylglycine | Glycylproline + H2O <-> Glycine + L-proline | cytosol | 3.4.13.18 | B5X63_RS02125 or B5X63_RS03605 or (B5X63_RS04440 or B5X63_RS08895) | -
GLYTYR1c: Hydrolysis of Glycyl-L-tyrosine | Glycyl-L-tyrosine + H2O <-> Glycine + L-tyrosine | cytosol | 3.4.11.23 | B5X63_RS02125 or B5X63_RS03605 or (B5X63_RS04440 or B5X63_RS08895) | -
AMPTASEGC: Gly-Cys aminopeptidase | Gly-Cys + H2O -> L-cysteine + Glycine | cytosol | - | B5X63_RS02125 or B5X63_RS03605 or (B5X63_RS08895 or B5X63_RS04440) | -

Genes: B5X63_RS02125, B5X63_RS03605, B5X63_RS08895, B5X63_RS04440